One subsystem of AGORA2 Escherichia coli P0302308 3, a genome-scale metabolic model of Escherichia coli P0302308 3, version 2.01: 9 reactions and 8 genes.

reaction | equation | compartment | EC | gene rule | PMID
Ferrochelatase, Cytosol | Fe2+ + Protoporphyrin -> 2 H+ + Protoheme | cytosol | - | ECP03023083_RS04070 | -
Heme O synthase | Farnesyl diphosphate + H2O + Protoheme -> Heme O + Diphosphate | cytosol | 2.5.1.- | ECP03023083_RS03830 | -
glutamate-1-semialdehyde aminotransferase | L-Glutamate 1-semialdehyde <-> 5-Amino-4-oxopentanoate | cytosol | 5.4.3.8 | ECP03023083_RS02210 | -
Porphobilinogen Synthase | 2 5-Amino-4-oxopentanoate -> 2 H2O + H+ + Porphobilinogen | cytosol | 4.2.1.24 | ECP03023083_RS03525 | -
Hydroxymethylbilane Synthase | H2O + 4 Porphobilinogen -> Hydroxymethylbilane + 4 Ammonium | cytosol | 2.5.1.61, 4.3.1.8 | ECP03023083_RS22735 | -
Uroporphyrinogen-Iii Synthase | Hydroxymethylbilane -> H2O + Uroporphyrinogen III | cytosol | 4.2.1.75 | ECP03023083_RS22730 | -
Uroporphyrinogen Decarboxylase (Uroporphyrinogen Iii) | 4 H+ + Uroporphyrinogen III -> 4 CO2 + Coproporphyrinogen III | cytosol | 4.1.1.37 | ECP03023083_RS23715 | -
Coproporphyrinogen Oxidase (O2 Required) | Coproporphyrinogen III + 2 H+ + O2 -> 2 CO2 + 2 H2O + Protoporphyrinogen IX | cytosol | 1.3.3.3 | ECP03023083_RS15065 | -
uroporphyrinogen decarboxylase (uroporphyrinogen I) | UroporphyrinogenI + 4 H+ -> 4 CO2 + Coproporphyrinogen I | cytosol | 4.1.1.37 | ECP03023083_RS23715 | -

Genes: ECP03023083_RS15065, ECP03023083_RS04070, ECP03023083_RS02210, ECP03023083_RS03830, ECP03023083_RS22735, ECP03023083_RS03525, ECP03023083_RS22730, ECP03023083_RS23715

Subsystem: Heme synthesis